One subsystem of Model Exported from COBRA Toolbox (Ampholyt/ppa-yli-comparison), a genome-scale metabolic model of Yarrowia lipolytica CLIB122: 38 reactions and 29 genes.

- S Adenosyl L methionine + H => S_Adenosylmethioninamine + CO2 in the cytoplasm. adenosylmethionine decarboxylase (EC 4.1.1.50), encoded by YALI0D07535g.
- S_Adenosylmethioninamine + Putrescine => 5_Methylthioadenosine + H + Spermidine in the cytoplasm. spermidine synthase (EC 2.5.1.16), encoded by YALI0E33143g.
- H2O [cytoplasm] + Ubiquinone_6 [mitochondrion] + Spermidine [cytoplasm] => 1 3 Diaminopropane [cytoplasm] + 4_Aminobutanal [cytoplasm] + Ubiquinol_6 [mitochondrion]. deoxyhypusine synthase cytosolicmitochondrial, no gene assigned.
- S_Adenosylmethioninamine + Spermidine => 5_Methylthioadenosine + H + Spermine in the cytoplasm. spermine synthase (EC 2.5.1.16, 2.5.1.22), encoded by YALI0E04763g.
- 4_Guanidinobutanamide + H2O => 4_Guanidinobutanoate + Ammonium in the cytoplasm. amidase (EC 3.5.1.4), encoded by YALI0E11847g and YALI0E34771g and YALI0F16401g.
- L_Arginine + ATP + tRNA Arg => AMP + L Arginyl tRNA Arg + Diphosphate in the mitochondrion. Arginyl tRNA synthetase mitochondrial (EC 6.1.1.19), encoded by YALI0E17985g.
- 2 ATP + L_Glutamine + H2O + Bicarbonate => 2 ADP + Carbamoyl_phosphate + L_Glutamate + 2 H + Phosphate in the cytoplasm. carbamoyl phosphate synthase glutamine hydrolysing (EC 6.3.5.5), encoded by YALI0C23969g and YALI0D07370g and YALI0E09493g.
- Carbamoyl_phosphate + Ornithine => L_Citrulline + H + Phosphate in the cytoplasm. ornithine carbamoyltransferase irreversible, encoded by YALI0D14894g.
- L_Aspartate + ATP + L_Citrulline <=> AMP + N omega L Arginino succinate + H + Diphosphate in the cytoplasm. argininosuccinate synthase reversible, no gene assigned.
- N omega L Arginino succinate <=> L_Arginine + Fumarate in the cytoplasm. argininosuccinate lyase (EC 4.3.2.1), encoded by YALI0D26367g.
- L_Arginine + H2O => Ornithine + Urea in the cytoplasm. arginase (EC 3.5.3.1), encoded by YALI0E07535g.
- H + Ornithine => CO2 + Putrescine in the cytoplasm. Ornithine Decarboxylase (EC 4.1.1.17), encoded by YALI0B11330g.
- 2_Oxoglutarate + Ornithine => L Glutamate 5 semialdehyde + L_Glutamate in the cytoplasm. ornithine transaminase (EC 2.6.1.13), encoded by YALI0C04433g.
- L Glutamate 5 semialdehyde <=> 1 Pyrroline 5 carboxylate + H2O + H in the cytoplasm. L glutamate 5 semialdehyde dehydratase reversible, no gene assigned.
- 1 Pyrroline 5 carboxylate + 2 H + Nicotinamide adenine dinucleotide phosphate reduced => NADP+ + L_Proline in the cytoplasm. pyrroline 5 carboxylate reductase (EC 1.5.1.2), encoded by YALI0B14399g.
- ATP + L_Proline + tRNA Pro => AMP + Diphosphate + L Prolyl tRNA Pro in the cytoplasm. Prolyl tRNA synthetase (EC 6.1.1.15), encoded by YALI0D15620g or YALI0E05027g.
- ATP + L_Glutamate => ADP + L Glutamate 5 phosphate in the cytoplasm. glutamate 5 kinase (EC 2.7.2.11), encoded by YALI0A19206g.
- L Glutamate 5 phosphate + H + Nicotinamide adenine dinucleotide phosphate reduced => L Glutamate 5 semialdehyde + NADP+ + Phosphate in the cytoplasm. glutamate 5 semialdehyde dehydrogenase (EC 1.2.1.41), encoded by YALI0E30481g.
- L Glutamate 5 phosphate + H + Nicotinamide adenine dinucleotide reduced => L Glutamate 5 semialdehyde + NAD+ + Phosphate in the cytoplasm. glutamate 5 semialdehyde dehydrogenase (EC 1.2.1.41), encoded by YALI0E30481g. Closed in the default model.
- L_Arginine + ATP + tRNA Arg => AMP + L Arginyl tRNA Arg + Diphosphate in the cytoplasm. Arginyl tRNA synthetase (EC 6.1.1.19), encoded by YALI0E17985g.
- 2 ATP + L_Glutamine + H2O + Bicarbonate => 2 ADP + Carbamoyl_phosphate + L_Glutamate + 2 H + Phosphate in the nucleus. carbamoyl phosphate synthase glutamine hydrolysing nuclear (EC 6.3.5.5), encoded by YALI0E09493g.
- 2_Oxoglutarate + L erythro 4 Hydroxyglutamate => 4 Hydroxy 2 oxoglutarate + L_Glutamate in the cytoplasm. L erythro 4 Hydroxyglutamate2 oxoglutarate aminotransferase (EC 2.6.1.23), encoded by YALI0B02178g and YALI0F29337g.
- 2_Oxoglutarate + L erythro 4 Hydroxyglutamate => 4 Hydroxy 2 oxoglutarate + L_Glutamate in the peroxisome. L erythro 4 Hydroxyglutamate2 oxoglutarate aminotransferase peroxisomal (EC 2.6.1.23), encoded by YALI0B02178g and YALI0F29337g.
- L Glutamate 5 semialdehyde <=> 1 Pyrroline 5 carboxylate + H2O + H in the mitochondrion. L glutamate 5 semialdehyde dehydratase reversible mitochondrial, no gene assigned.
- L 1 Pyrroline 3 hydroxy 5 carboxylate + 2 H + Nicotinamide adenine dinucleotide reduced => trans 4 Hydroxy L proline + NAD+ in the cytoplasm. L hydroxyproline reductase NAD (EC 1.5.1.12, 1.5.1.2), encoded by YALI0A02541g.
- L 1 Pyrroline 3 hydroxy 5 carboxylate + 2 H + Nicotinamide adenine dinucleotide phosphate reduced => trans 4 Hydroxy L proline + NADP+ in the cytoplasm. L hydroxyproline reductase NADP (EC 1.5.1.12, 1.5.1.2), encoded by YALI0B14399g.
- trans 4 Hydroxy L proline + NAD+ => L 1 Pyrroline 3 hydroxy 5 carboxylate + 2 H + Nicotinamide adenine dinucleotide reduced in the mitochondrion. L hydroxyproline dehydrogenase NAD mitochondrial (EC 1.5.1.12, 1.5.1.2), encoded by YALI0B09647g. Closed in the default model.
- L 1 Pyrroline 3 hydroxy 5 carboxylate + 2 H2O + NAD+ => L erythro 4 Hydroxyglutamate + H + Nicotinamide adenine dinucleotide reduced in the mitochondrion. L 1 pyrroline 3 hydroxy 5 carboxylate dehydrogenase (EC 1.2.1.88, 1.5.1, 1.5.1.12), encoded by YALI0B09647g.
- L 4 Hydroxyglutamate semialdehyde + H2O + NAD+ <=> L erythro 4 Hydroxyglutamate + 2 H + Nicotinamide adenine dinucleotide reduced in the mitochondrion. L 4 hydroxyglutamate semialdehyde dehydrogenase mitochondrial (EC 1.2.1, 1.2.1.88), encoded by YALI0B09647g.
- 2_Oxoglutarate + L erythro 4 Hydroxyglutamate => 4 Hydroxy 2 oxoglutarate + L_Glutamate in the mitochondrion. L erythro 4 Hydroxyglutamate2 oxoglutarate aminotransferase mitochondrial (EC 2.6.1.23), encoded by YALI0B02178g and YALI0F29337g.
- Acetyl_CoA + L_Glutamate => N Acetyl L glutamate + Coenzyme_A + H in the mitochondrion. N acteylglutamate synthase mitochondrial (EC 2.3.1.1), encoded by YALI0B16390g.
- N Acetyl L glutamate + ATP => N Acetyl L glutamyl 5 phosphate + ADP in the mitochondrion. acetylglutamate kinase mitochondrial (EC 2.7.2.8), encoded by YALI0B17666g.
- N Acetyl L glutamyl 5 phosphate + H + Nicotinamide adenine dinucleotide phosphate reduced => N Acetyl L glutamate 5 semialdehyde + NADP+ + Phosphate in the mitochondrion. N acetyl g glutamyl phosphate reductase irreversible mitochondrial (EC 1.2.1.38), encoded by YALI0B17666g.
- N Acetyl L glutamate 5 semialdehyde + L_Glutamate => N2 Acetyl L ornithine + 2_Oxoglutarate in the mitochondrion. acteylornithine transaminase irreversible mitochondrial (EC 2.6.1.11), encoded by YALI0D22847g.
- N2 Acetyl L ornithine + L_Glutamate => N Acetyl L glutamate + Ornithine in the mitochondrion. ornithine transacetylase irreversible mitochondrial (EC 2.3.1.35), encoded by YALI0E13057g.
- L 1 Pyrroline 3 hydroxy 5 carboxylate + H2O + H <=> L 4 Hydroxyglutamate semialdehyde in the mitochondrion. L 1 Pyrroline 3 hydroxy 5 carboxylate spontaneous conversion to L 4 Hydroxyglutamate semialdehyde mitochondrial, no gene assigned.
- trans 4 Hydroxy L proline + NADP+ => L 1 Pyrroline 3 hydroxy 5 carboxylate + 2 H + Nicotinamide adenine dinucleotide phosphate reduced in the mitochondrion. L hydroxyproline dehydrogenase NADP mitochondrial (EC 1.5.1.12, 1.5.1.2), encoded by YALI0B09647g. Closed in the default model.
- NAD+ + L_Proline => 1 Pyrroline 5 carboxylate + 2 H + Nicotinamide adenine dinucleotide reduced in the mitochondrion. proline oxidase NAD mitochondrial (EC 1.5.1.2, 1.5.99.8), encoded by YALI0B09625g.

Subsystem: Arginine and Proline Metabolism